Lysine biosynthesis in Leptospira borgpetersenii serovar Hardjo-bovis str. L550
Subsystem of 355276.3 (emmamglass/PATHGENN), a genome-scale metabolic model of Leptospira borgpetersenii serovar Hardjo-bovis str. L550. It holds 10 reactions and 13 genes.
The model file names no subsystems; reactions are grouped by the subsystem or pathway that their identifiers have in BiGG, VMH, KEGG or MetaCyc, so a group may be only a fragment of its pathway.
Gene identifiers with a prefix, such as whe:EFA59_08055, appear to be sequence matches in KEGG and can belong to other species.

- N-Succinyl-L-2,6-diaminopimelate + H2O <=> Succinate + LL-2,6-Diaminopimelate in the cytosol. N-Succinyl-LL-2,6-diaminoheptanedioate amidohydrolase (EC 3.5.1.18), encoded by whe:EFA59_08055.
- LL-2,6-Diaminopimelate <=> meso-2,6-Diaminopimelate in the cytosol. DAPE (EC 5.1.1.7), encoded by lbj:LBJ_0071.
- meso-2,6-Diaminopimelate + H+ => L-Lysine + CO2 in the cytosol. DAP-decarboxylase (EC 4.1.1.20), encoded by lbj:LBJ_0281.
- Saccharopine + H2O + NAD <=> NADH + 2-Oxoglutarate + L-Lysine + H+ in the cytosol. N6-(L-1,3-Dicarboxypropyl)-L-Lysine:Nad+ Oxidoreductase (L-Lysine-Forming) (EC 1.5.1.7), encoded by dol:Dole_2976.
- N-Succinyl-L-2,6-diaminopimelate + 2-Oxoglutarate <=> N-Succinyl-L-2-amino-6-oxopimelate + L-Glutamate in the cytosol. N-Succinyl-L-2,6-Diaminoheptanedioate:2-Oxoglutarate Amino-Transferase (EC 2.6.1.17), encoded by lbl:LBL_1422.
- 2-Oxoglutarate + LL-2,6-Diaminopimelate => H2O + L-Glutamate + H+ + tetrahydrodipicolinate in the cytosol. Ll-Dap Aminotransferase (EC 2.6.1.83), encoded by lbl:LBL_2347.
- tetrahydrodipicolinate + NAD <=> Dihydrodipicolinate + NADH + H+ in the cytosol. (S)-2,3,4,5-tetrahydropyridine-2,6-dicarboxylate:NAD(P)+ oxidoreductase (EC 1.3.1.26), encoded by lbj:LBJ_0897.
- NADP + tetrahydrodipicolinate <=> NADPH + H+ + Dihydrodipicolinate in the cytosol. (S)-2,3,4,5-tetrahydropyridine-2,6-dicarboxylate:NAD(P)+ oxidoreductase (EC 1.3.1.26), encoded by lbj:LBJ_0897.
- ATP + meso-2,6-Diaminopimelate + UDP-N-acetylmuramoyl-L-alanyl-D-glutamate => UDP-N-acetylmuramoyl-L-alanyl-D-gamma-glutamyl-meso-2-6-diaminopimelate + ADP + Phosphate + H+ in the cytosol. Udp-N-Acetylmuramoyl-L-Alanyl-D-Glutamate:(L)-Meso-2,6-Diaminoheptanedioate Gamma-Ligase (Adp-Forming) (EC 6.3.2.13), encoded by lbj:LBJ_0479.
- Ala-Ala + UDP-N-acetylmuramoyl-L-alanyl-D-gamma-glutamyl-meso-2-6-diaminopimelate + ATP <=> UDP-N-acetylmuramoyl-L-alanyl-D-glutamyl-6-carboxy-L-lysyl-D-alanyl- D-alanine + ADP + Phosphate + H+ in the cytosol. UDP-N-acetylmuramoyl-L-alanyl-D-glutamyl-meso-2,6-diaminopimeloyl-D-alanyl-D-alanine synthetase (EC 6.3.2.10, 6.3.2.15), encoded by hmo:HM1_1592 or dsf:UWK_01734 or thu:AC731_011185 or lbj:LBJ_0963 or net:Neut_0908.

Genes: lbj:LBJ_0897, hmo:HM1_1592, dsf:UWK_01734, thu:AC731_011185, lbj:LBJ_0963, net:Neut_0908, lbl:LBL_1422, lbj:LBJ_0281, lbj:LBJ_0479, lbj:LBJ_0071, lbl:LBL_2347, whe:EFA59_08055, dol:Dole_2976